# Cardiolipin Biosynthesis CL(18:4(6Z,9Z,12Z,15Z)/22:5(4Z,7Z,10Z,13Z,16Z)/22:5(4Z,7Z,10Z,13Z,16Z)/22:5(4Z,7Z,10Z,13Z,16Z)) (SMP0253506)

Organism: Homo sapiens
Category: Metabolite Pathway / Metabolic

## Summary
Cardiolipin (CL) is an important component of the inner mitochondrial membrane where it constitutes about 20% of the total lipid composition. It is essential for the optimal function of numerous enzymes that are involved in mitochondrial energy metabolism (Wikipedia). Cardiolipin biosynthesis occurs mainly in the mitochondria, but there also exists an alternative synthesis route for CDP-diacylglycerol that takes place in the endoplasmic reticulum. This second route may supplement this pathway. All membrane-localized enzymes are coloured dark green in the image. First, dihydroxyacetone phosphate (or glycerone phosphate) from glycolysis is used by the cytosolic enzyme glycerol-3-phosphate dehydrogenase [NAD(+)] to synthesize sn-glycerol 3-phosphate. Second, the mitochondrial outer membrane enzyme glycerol-3-phosphate acyltransferase esterifies an acyl-group to the sn-1 position of sn-glycerol 3-phosphate to form 1-acyl-sn-glycerol 3-phosphate (lysophosphatidic acid or LPA). Third, the enzyme 1-acyl-sn-glycerol-3-phosphate acyltransferase converts LPA into phosphatidic acid (PA or 1,2-diacyl-sn-glycerol 3-phosphate) by esterifying an acyl-group to the sn-2 position of the glycerol backbone. PA is then transferred to the inner mitochondrial membrane to continue cardiolipin synthesis. Fourth, magnesium-dependent phosphatidate cytidylyltransferase catalyzes the conversion of PA into CDP-diacylglycerol. Fifth, CDP-diacylglycerol--glycerol-3-phosphate 3-phosphatidyltransferase synthesizes phosphatidylglycerophosphate (PGP). Sixth, phosphatidylglycerophosphatase and protein-tyrosine phosphatase dephosphorylates PGP to form phosphatidylglycerol (PG). Last, cardiolipin synthase catalyzes the synthesis of cardiolipin by transferring a phosphatidyl group from a second CDP-diacylglycerol to PG. It requires a divalent metal cation cofactor.

## Proteins
Glycerol-3-phosphate dehydrogenase [NAD(+)], cytoplasmic (GPD1, P21695); 1-Acyl-sn-glycerol-3-phosphate acyltransferase epsilon (AGPAT5, Q9NUQ2); Phosphatidate cytidylyltransferase 2 (CDS2, O95674); CDP-diacylglycerol--glycerol-3-phosphate 3-phosphatidyltransferase, mitochondrial (PGS1, Q32NB8); Phosphatidylglycerophosphatase and protein-tyrosine phosphatase 1 (PTPMT1, Q8WUK0); Cardiolipin synthase (CRLS1, Q9UJA2); Glycerol-3-phosphate acyltransferase

## Genes in the diagram
GPAM

## Metabolites
CDP-DG(22:5(4Z,7Z,10Z,13Z,16Z)/22:5(4Z,7Z,10Z,13Z,16Z)); Coenzyme A; Cytidine monophosphate; Cytidine triphosphate; Dihydroxyacetone phosphate; Glycerol 3-phosphate; Hydrogen Ion; LysoPA(18:4(6Z,9Z,12Z,15Z)/0:0); NAD; NADH; Osbondoyl-CoA; PA(18:4(6Z,9Z,12Z,15Z)/22:5(4Z,7Z,10Z,13Z,16Z)); PG(16:0/16:0); Phosphate; Pyrophosphate; Stearidonoyl-CoA; Water

## Reactions among these elements
1. Dihydroxyacetone phosphate + NADH => Glycerol 3-phosphate + NAD; catalysed by Glycerol-3-phosphate dehydrogenase [NAD(+)], cytoplasmic (GPD1)
2. Stearidonoyl-CoA + Glycerol 3-phosphate => Coenzyme A + LysoPA(18:4(6Z,9Z,12Z,15Z)/0:0); catalysed by Glycerol-3-phosphate acyltransferase (GPAM)
3. LysoPA(18:4(6Z,9Z,12Z,15Z)/0:0) + Osbondoyl-CoA => Coenzyme A + PA(18:4(6Z,9Z,12Z,15Z)/22:5(4Z,7Z,10Z,13Z,16Z)); catalysed by 1-Acyl-sn-glycerol-3-phosphate acyltransferase epsilon

## References
PMID 16678169, PMID 21173190, PMID 22409430, PMID 16460752, PMID 24549054, PMID 7772607, PMID 14702039, PMID 17974005